1946326.0 (lanl/friendlyNets): Sulfur metabolism
Organism: Chthonomonas sp. UBA2017
4 reactions and 2 genes.
The model file names no subsystems; reactions are grouped by the subsystem or pathway that their identifiers have in BiGG, VMH, KEGG or MetaCyc, so a group may be only a fragment of its pathway.

1. thiosulfate:cyanide sulfurtranserase, EC 2.8.1.1
   HCN + H2S2O3 <-> Thiocyanate + H+ + Sulfite  (cytosol)
   Genes: MBL8048860.1

2. adenosine 3',5'-bisphosphate,sulfite:oxidized-thioredoxin oxidoreductase (3'-phosphoadenosine-5'-phosphosulfate -forming), EC 1.8.4.8
   3-phosphoadenylylsulfate + trdrd -> Adenosine 3-5-bisphosphate + H+ + Sulfite + trdox  (cytosol)
   Genes: MBL8047938.1

3. hydrogen-sulfide:flavocytochrome c oxidoreductase, EC 1.8.2.3
   2 Cytochrome c3+ + H2S -> S + H+ + 2 Cytochrome c2+  (cytosol)

4. rxn40040_c0
   5 H2O + 8 Cytochrome c3+ + H2S2O3 -> 2 Sulfate + 11 H+ + 8 Cytochrome c2+  (cytosol)